CoA synthesis in Streptococcus agalactiae CCUG 28551
Subsystem of AGORA2 Streptococcus agalactiae CCUG 28551, a genome-scale metabolic model of Streptococcus agalactiae CCUG 28551, version 2.01. It holds 9 reactions and 10 genes.

reaction | equation | compartment | EC | gene rule | PMID
ACPS1: acyl-carrier protein synthase | apoprotein + Coenzyme A => acyl carrier protein + proton + adenosine 3,5-bismonophosphate(4-) | cytosol | 2.7.8.7 | SAG0054_RS119145 or (WP_017645111.1 or SAG0054_RS113905) | -
DPR: 2-dehydropantoate 2-reductase | 2-Dehydropantoate + proton + Nicotinamide adenine dinucleotide phosphate - reduced => Nicotinamide adenine dinucleotide phosphate + (R)-Pantoate | cytosol | 1.1.1.169 | 1105254.3.228.peg | -
PNTK: Pantothenate Kinase | ATP + (R)-Pantothenate => D-4-Phosphopantothenate + ADP + proton | cytosol | 2.7.1.33 | 1105254.3.1778_7.peg | -
PPNCL3: Phosphopantothenate-Cysteine Ligase | D-4-Phosphopantothenate + ATP + L-cysteine => N-((R)-4-Phosphopantothenoyl)-L-cysteine + AMP + proton + Diphosphate | cytosol | 6.3.2.-, 6.3.2.5 | SAG0054_RS120990 | -
PPCDC: Phosphopantothenoylcysteine Decarboxylase | N-((R)-4-Phosphopantothenoyl)-L-cysteine + proton => Carbon dioxide + Pantetheine 4-phosphate | cytosol | 4.1.1.36 | 1105254.3.171.peg | -
PTPAT: Phosphopantetheine Adenylyltransferase (Ec 2.7.7.3) | ATP + proton + Pantetheine 4-phosphate => Dephospho-CoA + Diphosphate | cytosol | - | 1105254.3.209_15.peg | -
DPCOAK: Dephospho Coenzyme A Kinase | ATP + Dephospho-CoA => ADP + Coenzyme A + proton | cytosol | 2.7.1.24 | 1105254.3.1960_12.peg | -
r0578: ATP:Pantothenate 4-Phosphotransferase | ATP + pantetheine <=> ADP + proton + Pantetheine 4-phosphate | cytosol | 2.7.1.33 | 1105254.3.1778_7.peg | -
r0671: (R)-4-Phosphopantothenate:L-Cysteine Ligase Ec:6.3.2.5 | D-4-Phosphopantothenate + CTP + L-cysteine => N-((R)-4-Phosphopantothenoyl)-L-cysteine + CMP + proton + Diphosphate | cytosol | 6.3.2.5 | 1105254.3.172.peg | -

Genes: SAG0054_RS119145, WP_017645111.1, SAG0054_RS113905, 1105254.3.1960_12.peg, 1105254.3.228.peg, 1105254.3.1778_7.peg, 1105254.3.171.peg, SAG0054_RS120990, 1105254.3.209_15.peg, 1105254.3.172.peg